Cardiolipin Biosynthesis CL(i-12:0/i-20:0/a-21:0/i-18:0)[rac] (PW614809)

Organism: Bos taurus
Category: Metabolic
Propagated by homology from PW500790

Summary
Cardiolipin (CL) is an important component of the inner mitochondrial membrane where it constitutes about 20% of the total lipid composition. It is essential for the optimal function of numerous enzymes that are involved in mitochondrial energy metabolism (Wikipedia). Cardiolipin biosynthesis occurs mainly in the mitochondria, but there also exists an alternative synthesis route for CDP-diacylglycerol that takes place in the endoplasmic reticulum. This second route may supplement this pathway. All membrane-localized enzymes are coloured dark green in the image. First, dihydroxyacetone phosphate (or glycerone phosphate) from glycolysis is used by the cytosolic enzyme glycerol-3-phosphate dehydrogenase [NAD(+)] to synthesize sn-glycerol 3-phosphate. Second, the mitochondrial outer membrane enzyme glycerol-3-phosphate acyltransferase esterifies an acyl-group to the sn-1 position of sn-glycerol 3-phosphate to form 1-acyl-sn-glycerol 3-phosphate (lysophosphatidic acid or LPA). Third, the enzyme 1-acyl-sn-glycerol-3-phosphate acyltransferase converts LPA into phosphatidic acid (PA or 1,2-diacyl-sn-glycerol 3-phosphate) by esterifying an acyl-group to the sn-2 position of the glycerol backbone. PA is then transferred to the inner mitochondrial membrane to continue cardiolipin synthesis. Fourth, magnesium-dependent phosphatidate cytidylyltransferase catalyzes the conversion of PA into CDP-diacylglycerol. Fifth, CDP-diacylglycerol--glycerol-3-phosphate 3-phosphatidyltransferase synthesizes phosphatidylglycerophosphate (PGP). Sixth, phosphatidylglycerophosphatase and protein-tyrosine phosphatase dephosphorylates PGP to form phosphatidylglycerol (PG). Last, cardiolipin synthase catalyzes the synthesis of cardiolipin by transferring a phosphatidyl group from a second CDP-diacylglycerol to PG. It requires a divalent metal cation cofactor.

Proteins
Glycerol-3-phosphate dehydrogenase [NAD(+)], cytoplasmic (GPD1, Q5EA88); Glycerol-3-phosphate dehydrogenase [NAD(+)], cytoplasmic (GPD1, Q2HJE6); Phosphatidate cytidylyltransferase 2 (CDS2, A0JNC1); CDP-diacylglycerol--glycerol-3-phosphate 3-phosphatidyltransferase, mitochondrial (PGS1, Q2KJ28); Glycerol-3-phosphate acyltransferase; 1-Acyl-sn-glycerol-3-phosphate acyltransferase epsilon; Phosphatidylglycerophosphatase and protein-tyrosine phosphatase 1; Cardiolipin synthase

Genes in the diagram
GPAM, AGPAT4, PTPMT1, CRLS1

Metabolites
CDP-DG(a-21:0/i-18:0); CDP-DG(i-12:0/i-20:0); Coenzyme A; Cytidine monophosphate; Cytidine triphosphate; Dihydroxyacetone phosphate; Glycerol 3-phosphate; Hydrogen Ion; Isododecanoyl-CoA; Isoeicosanoyl-CoA; LysoPA(i-12:0/0:0); NAD; NADH; PA(i-12:0/i-20:0); PG(16:0/16:0); PGP(i-12:0/i-20:0); Phosphate; Pyrophosphate; Water

Reactions among these elements
1. Dihydroxyacetone phosphate + NADH => Glycerol 3-phosphate + NAD; catalysed by Glycerol-3-phosphate dehydrogenase [NAD(+)], cytoplasmic (GPD1)
2. Isododecanoyl-CoA + Glycerol 3-phosphate => Coenzyme A + LysoPA(i-12:0/0:0); catalysed by Glycerol-3-phosphate acyltransferase
3. LysoPA(i-12:0/0:0) + Isoeicosanoyl-CoA => PA(i-12:0/i-20:0) + Coenzyme A; catalysed by 1-Acyl-sn-glycerol-3-phosphate acyltransferase epsilon
4. Cytidine triphosphate + PA(i-12:0/i-20:0) => Pyrophosphate + CDP-DG(i-12:0/i-20:0); catalysed by Phosphatidate cytidylyltransferase 2
5. CDP-DG(i-12:0/i-20:0) + Glycerol 3-phosphate => PGP(i-12:0/i-20:0) + Cytidine monophosphate; catalysed by CDP-diacylglycerol--glycerol-3-phosphate 3-phosphatidyltransferase, mitochondrial